AGORA2 Acinetobacter baumannii AB 1595 8: Histidine metabolism
Organism: Acinetobacter baumannii AB 1595 8
17 reactions and 21 genes.

1. ATP phosphoribosyltransferase (ATPPRT), EC 2.4.2.17
   ATP + 5-Phospho-alpha-D-ribose 1-diphosphate => Diphosphate + 1-(5-Phosphoribosyl)-ATP  (cytosol)
   Genes: 1221248.3.2175_2.peg
   MetaNetX MNXR68424

2. phosphoribosyl-ATP pyrophosphatase (PRATPP), EC 3.6.1.31
   H2O + 1-(5-Phosphoribosyl)-ATP => H+ + Diphosphate + 1-(5-Phosphoribosyl)-AMP  (cytosol)
   Genes: 1221248.3.610_5_4.peg
   MetaNetX MNXR4426

3. phosphoribosyl-AMP cyclohydrolase (PRAMPC), EC 3.5.4.19
   H2O + 1-(5-Phosphoribosyl)-AMP => 1-(5-Phosphoribosyl)-5-[(5-phosphoribosylamino)methylideneamino]imidazole-4-carboxamide  (cytosol)
   Genes: 1221248.3.610_5_4.peg
   MetaNetX MNXR4424

4. 1-(5-phosphoribosyl)-5-[(5-phosphoribosylamino)methylideneamino)imidazole-4-carboxamide isomerase (PRMICI), EC 5.3.1.16
   1-(5-Phosphoribosyl)-5-[(5-phosphoribosylamino)methylideneamino]imidazole-4-carboxamide <=> 5-[(5-phospho-1-deoxyribulos-1-ylamino)methylideneamino]-1-(5-phosphoribosyl)imidazole-4-carboxamide  (cytosol)
   Genes: 1221248.3.3417_6.peg
   MetaNetX MNXR4439

5. Imidazole-glycerol-3-phosphate synthase (IG3PS), EC 2.4.2.-
   L-glutamine + 5-[(5-phospho-1-deoxyribulos-1-ylamino)methylideneamino]-1-(5-phosphoribosyl)imidazole-4-carboxamide => 5-Amino-1-(5-Phospho-D-ribosyl)imidazole-4-carboxamide + D-erythro-1-(Imidazol-4-yl)glycerol 3-phosphate + L-glutamate + H+  (cytosol)
   Genes: 1221248.3.3414_7.peg
   MetaNetX MNXR31741

6. imidazoleglycerol-phosphate dehydratase (IGPDH), EC 4.2.1.19
   D-erythro-1-(Imidazol-4-yl)glycerol 3-phosphate => H2O + 3-(Imidazol-4-yl)-2-oxopropyl phosphate  (cytosol)
   Genes: 1221248.3.3413_8.peg
   MetaNetX MNXR3090

7. Histidinol-phosphate aminotransferase (EC 2.6.1.9) (HSTPTr)
   2-Oxoglutarate + L-Histidinol phosphate <=> L-glutamate + 3-(Imidazol-4-yl)-2-oxopropyl phosphate  (cytosol)
   Genes: 1221248.3.1579_9.peg
   MetaNetX MNXR31722

8. histidinol-phosphatase (HISTP), EC 3.1.3.15
   H2O + L-Histidinol phosphate => L-Histidinol + phosphate  (cytosol)
   MetaNetX MNXR2969

9. histidinol dehydrogenase (HISTD), EC 1.1.1.23
   H2O + L-Histidinol + 2 NAD+ => 3 H+ + L-histidine + 2 NADH  (cytosol)
   Genes: 1221248.3.1580_15.peg
   MetaNetX MNXR2968

10. Histidase (HISD), EC 4.3.1.3
   L-histidine => Ammonium + Urocanate  (cytosol)
   Genes: B744_RS0107050
   MetaNetX MNXR83116

11. Urocanase (URCN), EC 4.2.1.49
   H2O + Urocanate => 4-Imidazolone-5-propanoate  (cytosol)
   Genes: B744_RS0107045
   KEGG R02914; MetaNetX MNXR105150

12. Imidazolonepropionase (IZPN), EC 3.5.2.7
   4-Imidazolone-5-propanoate + H2O => N-Formimidoyl-L-glutamate + H+  (cytosol)
   Genes: B744_RS0107060
   Rhea 23663; KEGG R02288; MetaNetX MNXR100896

13. formimidoylglutamase (FGLU), EC 3.5.3.8
   N-Formimidoyl-L-glutamate + H2O + H+ => Formamide + L-glutamate  (cytosol)
   Genes: B744_RS0107065
   MetaNetX MNXR33152

14. L-histidinol:NAD+ oxidoreductase (HISTDOX)
   L-Histidinol + NAD+ <=> H+ + L-Histidinal + NADH  (cytosol)
   Genes: B744_RS0108455
   MetaNetX MNXR58251

15. L-histidinal:NAD+ oxidoreductase (HISTLOX)
   H2O + L-Histidinal + NAD+ => 2 H+ + L-histidine + NADH  (cytosol)
   Genes: B744_RS0108455
   MetaNetX MNXR59227

16. Imidazole Acetaldeyde Dehydrogenase (IMACTD), EC 1.2.1.3
   H2O + imidazole-4-acetaldehyde + NAD+ => 2 H+ + imidazol-4-ylacetate + NADH  (cytosol)
   Genes: B744_RS0102415 or B744_RS0116675 or B744_RS0114055 or B744_RS0119720 or B744_RS0111065 or B744_RS0111370 or B744_RS0104630
   Rhea 31062; KEGG R04065; MetaNetX MNXR95745

17. iad[c] amidohydrolase (INHINDH), EC 3.5.1.4
   H2O + Indole-3-acetamide => indole-3-acetate + Ammonium  (cytosol)
   Genes: B744_RS0114480 or B744_RS0107490
   MetaNetX MNXR81679